Helicobacter pylori 26695 SEED model (ModelSEED/ProjectNotebooks): Glycine, serine and threonine metabolism
Organism: Helicobacter pylori 26695
12 reactions and 11 genes.
The model file names no subsystems; reactions are grouped by the subsystem or pathway that their identifiers have in BiGG, VMH, KEGG or MetaCyc, so a group may be only a fragment of its pathway.

1. 5,10-Methylenetetrahydrofolate:glycine hydroxymethyltransferase (rxn00692), EC 2.1.2.1
   H2O + Glycine + 5-10-Methylenetetrahydrofolate <-> L-Serine + Tetrahydrofolate  (cytosol)
   Genes: peg.180

2. L-serine ammonia-lyase (rxn00165), EC 4.3.1.17
   L-Serine -> NH3 + Pyruvate  (cytosol)
   Genes: peg.130

3. L-Serine hydro-lyase (adding indoleglycerol-phosphate) (rxn01964), EC 4.2.1.20
   L-Serine + Indoleglycerol phosphate -> H2O + L-Tryptophan + Glyceraldehyde3-phosphate  (cytosol)
   Genes: peg.1266

4. ATP:L-aspartate 4-phosphotransferase (rxn00337), EC 2.7.2.4
   ATP + L-Aspartate + H+ <-> ADP + 4-Phospho-L-aspartate  (cytosol)
   Genes: peg.1217

5. L-Aspartate-4-semialdehyde:NADP+ oxidoreductase (phosphorylating) (rxn01643), EC 1.2.1.11
   NADP + Phosphate + L-Aspartate4-semialdehyde <-> NADPH + 4-Phospho-L-aspartate  (cytosol)
   Genes: peg.1176

6. 3-Phospho-D-glycerate:NAD+ 2-oxidoreductase (rxn01101), EC 1.1.1.95
   NAD + 3-Phosphoglycerate -> NADH + H+ + 3-Phosphonooxypyruvate  (cytosol)
   Genes: peg.393

7. 3-Phosphoserine:2-oxoglutarate aminotransferase (rxn02914), EC 2.6.1.52
   L-Glutamate + 3-Phosphonooxypyruvate -> 2-Oxoglutarate + phosphoserine  (cytosol)
   Genes: peg.728

8. L-O-Phosphoserine phosphohydrolase (rxn00420), EC 3.1.3.3
   H2O + phosphoserine -> Phosphate + L-Serine + H+  (cytosol)
   Genes: peg.644

9. ATP:L-homoserine O-phosphotransferase (rxn01300), EC 2.7.1.39
   ATP + L-Homoserine -> ADP + O-Phospho-L-homoserine  (cytosol)
   Genes: peg.1037

10. O-Phospho-L-homoserine phospho-lyase (adding water) (rxn01069), EC 4.2.3.1
   H2O + O-Phospho-L-homoserine -> Phosphate + H+ + L-Threonine  (cytosol)
   Genes: peg.96

11. L-threonine ammonia-lyase (rxn00737), EC 4.3.1.19
   L-Threonine -> NH3 + 2-Oxobutyrate  (cytosol)
   Genes: peg.130

12. L-Homoserine:NADP+ oxidoreductase (rxn01302), EC 1.1.1.3
   NADP + L-Homoserine <-> NADPH + H+ + L-Aspartate4-semialdehyde  (cytosol)
   Genes: peg.813